Zeatin biosynthesis in an organism or community that the file does not name
Subsystem of Pseudomonas_SEED_model (YongNie-PKU/GSMM-models), a genome-scale metabolic model of an organism or community that the file does not name. It holds 3 reactions and 2 genes.
The model file names no subsystems; reactions are grouped by the subsystem or pathway that their identifiers have in BiGG, VMH, KEGG or MetaCyc, so a group may be only a fragment of its pathway.

- UDP-xylose + Zeatin ⇌ UDP + O-beta-D-Xyloxylzeatin in the cytosol_0. UDP-D-xylose:zeatin O-beta-D-xylosyltransferase (EC 2.4.2.40), encoded by QKJ36746.1.
- ATP + DMAPP ⇌ PPi + H+ + Isopentenyl-ATP in the cytosol_0. 2-Isopentenyl-diphosphate:ATP delta2-isopentenyltransferase (EC 2.5.1.-, 2.5.1.112), encoded by QKJ34265.1.
- ADP + DMAPP ⇌ PPi + H+ + Isopentenyl-ADP in the cytosol_0. 2-Isopentenyl-diphosphate:ADP delta2-isopentenyltransferase (EC 2.5.1.-, 2.5.1.112), encoded by QKJ34265.1.

Genes: QKJ36746.1, QKJ34265.1